Methylglyoxal Metabolism in an organism or community that the file does not name
Subsystem of model (lightning-sagar/NRNB_demo), a genome-scale metabolic model of an organism or community that the file does not name. It holds 6 reactions and 12 genes.
The model file names no subsystems; reactions are grouped by the subsystem or pathway that their identifiers have in BiGG, VMH, KEGG or MetaCyc, so a group may be only a fragment of its pathway.

- Dihydroxyacetone phosphate => Methylglyoxal + Phosphate in the cytosol. Methylglyoxal synthase (EC 4.2.3.3), encoded by NC_000913_3_939 (can also be spontaneous).
- H+ + Methylglyoxal + NADPH => Acetol cytosol + NADP+ in the cytosol. Aldose reductase (methylglyoxal) (EC 1.1.1.-), encoded by NC_000913_3_1382 or NC_000913_3_1759 or NC_000913_3_198 or NC_000913_3_2784 or NC_000913_3_2946 or NC_000913_3_2955.
- H2O + Methylglyoxal => H+ + D-Lactate in the cytosol. Glyoxalase III (EC 4.2.1.130), encoded by NC_000913_3_1938.
- H+ + Methylglyoxal + NADH => D-Lactaldehyde + NAD+ in the cytosol. D-Lactaldehyde:NAD+ 1-oxidoreductase (EC 1.1.1.78, 1.1.1.79), encoded by NC_000913_3_3866.
- Reduced glutathione + Methylglyoxal => (R)-S-Lactoylglutathione in the cytosol. Lactoylglutathione lyase (EC 4.4.1.5), encoded by NC_000913_3_1629 or NC_000913_3_182.
- H2O + (R)-S-Lactoylglutathione => Reduced glutathione + H+ + D-Lactate in the cytosol. Hydroxyacylglutathione hydrolase (EC 3.1.2.6), encoded by NC_000913_3_203.